NP_bin_56_pep (JianfengLiu1/Biohydrogen_GEMs_iMeta): Glutamate metabolism
Organism: an organism or community that the file does not name
6 reactions and 4 genes.
The model file names no subsystems; reactions are grouped by the subsystem or pathway that their identifiers have in BiGG, VMH, KEGG or MetaCyc, so a group may be only a fragment of its pathway.

- L-Glutamate + H2O + NAD+ <=> 2-Oxoglutarate + H+ + NADH + Ammonium in the cytosol. Glutamate dehydrogenase  NAD (EC 1.4.1.2, 1.4.1.3, 1.4.1.4), encoded by NP_bin_56_GM001903.
- L-Glutamate + H2O + NADP+ <=> 2-Oxoglutarate + H+ + NADPH + Ammonium in the cytosol. Glutamate dehydrogenase (NADP) (EC 1.4.1.13, 1.4.1.3, 1.4.1.4), encoded by NP_bin_56_GM001903.
- 2-Oxoglutarate + L-Glutamine + H+ + NADH => 2 L-Glutamate + NAD+ in the cytosol. Glutamate synthase  NADH2 (EC 1.4.1.14), encoded by NP_bin_56_GM000870 or NP_bin_56_GM001368.
- ATP + L-Glutamate + Ammonium => ADP + L-Glutamine + H+ + Phosphate in the cytosol. Glutamine synthetase (EC 6.3.1.2), no gene assigned.
- L-Glutamine + H2O => L-Glutamate + Ammonium in the cytosol. Glutaminase (EC 1.4.1.13, 1.4.7.1, 3.5.1.2, 3.5.1.38, 4.3.3.6, 6.3.4.2, 6.3.5.2, 6.3.5.4, 6.3.5.5), encoded by NP_bin_56_GM000870 or NP_bin_56_GM001177.
- 2-Oxoglutarate + L-Glutamine + H+ + NADPH => 2 L-Glutamate + NADP+ in the cytosol. Glutamate synthase (NADPH) (EC 1.4.1.13), encoded by NP_bin_56_GM000870.

Genes: NP_bin_56_GM001903, NP_bin_56_GM000870, NP_bin_56_GM001177, NP_bin_56_GM001368